Purine and Pyrimidine Biosynthesis in an organism or community that the file does not name
Subsystem of E. coli iJR904 (bioasp/meneco-pp), a genome-scale metabolic model of an organism or community that the file does not name. It holds 12 reactions.
The model file names no subsystems; reactions are grouped by the subsystem or pathway that their identifiers have in BiGG, VMH, KEGG or MetaCyc, so a group may be only a fragment of its pathway.

1. Phosphoribosylaminoimidazolecarboxamide formyltransferase (AICART), EC 2.1.2.3
   10-Formyltetrahydrofolate + 5-Amino-1-(5-Phospho-D-ribosyl)imidazole-4-carboxamide <-> 5,6,7,8-Tetrahydrofolate + 5-Formamido-1-(5-phospho-D-ribosyl)imidazole-4-carboxamide  (cytosol)

2. IMP cyclohydrolase (IMPC), EC 2.1.2.3, 3.5.4.10
   H2O + IMP C10H11N4O8P <-> 5-Formamido-1-(5-phospho-D-ribosyl)imidazole-4-carboxamide  (cytosol)

3. Phosphoribosylglycinamide formyltransferase (GARFT), EC 2.1.2.2
   10-Formyltetrahydrofolate + N1-(5-Phospho-D-ribosyl)glycinamide <-> N2-Formyl-N1-(5-phospho-D-ribosyl)glycinamide + H+ + 5,6,7,8-Tetrahydrofolate  (cytosol)

4. Phosphoribosylformylglycinamidine synthase (PRFGS), EC 6.3.5.3
   ATP C10H12N5O13P3 + N2-Formyl-N1-(5-phospho-D-ribosyl)glycinamide + gln-L + H2O -> ADP C10H12N5O10P2 + H+ + glu-L + Phosphate + 2-(Formamido)-N1-(5-phospho-D-ribosyl)acetamidine  (cytosol)

5. Dihydoorotic acid dehydrogenase (quinone8) (DHORD2)
   (S)-Dihydroorotate + Ubiquinone-8 -> Orotate C5H3N2O4 + Ubiquinol-8  (cytosol)

6. Orotate phosphoribosyltransferase (ORPT), EC 2.4.2.10
   Orotidine 5'-phosphate + Diphosphate <-> Orotate C5H3N2O4 + 5-Phospho-alpha-D-ribose 1-diphosphate  (cytosol)

7. Glutamine phosphoribosyldiphosphate amidotransferase (GLUPRT), EC 2.4.2.14
   gln-L + H2O + 5-Phospho-alpha-D-ribose 1-diphosphate -> glu-L + Diphosphate + 5-Phospho-beta-D-ribosylamine  (cytosol)

8. Phosphoribosylglycinamide synthase (PRAGSr), EC 6.3.4.13
   ATP C10H12N5O13P3 + Glycine + 5-Phospho-beta-D-ribosylamine <-> ADP C10H12N5O10P2 + H+ + N1-(5-Phospho-D-ribosyl)glycinamide + Phosphate  (cytosol)

9. GAR transformylase-T (GART), EC 2.1.2, 2.1.2.-
   ATP C10H12N5O13P3 + Formate + N1-(5-Phospho-D-ribosyl)glycinamide -> N2-Formyl-N1-(5-phospho-D-ribosyl)glycinamide + ADP C10H12N5O10P2 + H+ + Phosphate  (cytosol)

10. GMP synthase (GMPS2), EC 6.3.5.2
   ATP C10H12N5O13P3 + gln-L + H2O + Xanthosine 5'-phosphate -> 2 H+ + GMP C10H12N5O8P + glu-L + Diphosphate + AMP C10H12N5O7P  (cytosol)

11. GMP reductase (GMPR), EC 1.7.1.7
   GMP C10H12N5O8P + 2 H+ + Nicotinamide adenine dinucleotide phosphate - reduced -> IMP C10H11N4O8P + Nicotinamide adenine dinucleotide phosphate + Ammonium  (cytosol)

12. Orotidine-5'-phosphate decarboxylase (OMPDC), EC 4.1.1.23
   H+ + Orotidine 5'-phosphate -> CO2 + UMP C9H11N2O9P  (cytosol)